Lipopolysaccharide Biosynthesis / Recycling in Succinivibrio dextrinosolvens DSM 3072
Subsystem of EMBL GEMs Succinivibrio dextrinosolvens DSM 3072, a genome-scale metabolic model of Succinivibrio dextrinosolvens DSM 3072. It holds 63 reactions and 37 genes.
The model file names no subsystems; reactions are grouped by the subsystem or pathway that their identifiers have in BiGG, VMH, KEGG or MetaCyc, so a group may be only a fragment of its pathway.

1. Enterobacterial common antigen transferase (flippase, cytoplasm to periplasm) (ECAtpp)
   Undecaprenyl-diphospho N-acetylglucosamine-N-acetylmannosaminuronate-N-acetamido-4,6-dideoxy-D-galactose [cytosol] → Undecaprenyl-diphospho N-acetylglucosamine-N-acetylmannosaminuronate-N-acetamido-4,6-dideoxy-D-galactose [periplasm]

2. Enterobacterial common antigen polymerase (periplasm) (ECAP1pp)
   2 Undecaprenyl-diphospho N-acetylglucosamine-N-acetylmannosaminuronate-N-acetamido-4,6-dideoxy-D-galactose → (enterobacterial common antigen)x2 undecaprenyl-diphosphate + H+ + Undecaprenyl diphosphate  (periplasm)

3. Enterobacterial common antigen polymerase (periplasm) (ECAP2pp)
   (enterobacterial common antigen)x2 undecaprenyl-diphosphate + Undecaprenyl-diphospho N-acetylglucosamine-N-acetylmannosaminuronate-N-acetamido-4,6-dideoxy-D-galactose → (enterobacterial common antigen)x3 undecaprenyl-diphosphate + H+ + Undecaprenyl diphosphate  (periplasm)

4. Enterobacterial common antigen polymerase (periplasm) (ECAP3pp)
   (enterobacterial common antigen)x3 undecaprenyl-diphosphate + Undecaprenyl-diphospho N-acetylglucosamine-N-acetylmannosaminuronate-N-acetamido-4,6-dideoxy-D-galactose → (enterobacterial common antigen)x4 undecaprenyl-diphosphate + H+ + Undecaprenyl diphosphate  (periplasm)

5. Enterobacterial common antigen (x4) O-antigen ligase (periplasm) (ECA4OALpp)
   Core oligosaccharide lipid A + (enterobacterial common antigen)x4 undecaprenyl-diphosphate → (enterobacterial common antigen)x4 core oligosaccharide lipid A + H+ + Undecaprenyl diphosphate  (periplasm)

6. Enterobacterial common antigen (x4) core oligosaccharide lipid A transport via ABC system (periplasm to extracellular) (ECA4COLIPAabctex)
   ATP [cytosol] + H2O [cytosol] + (enterobacterial common antigen)x4 core oligosaccharide lipid A [periplasm] → ADP [cytosol] + H+ [cytosol] + Phosphate [cytosol] + (enterobacterial common antigen)x4 core oligosaccharide lipid A [extracellular space]
   Genes: WP_078928217.1 and WP_078928218.1 and WP_078928219.1 and WP_078928765.1 and WP_078928767.1

7. Lipid A core kinase (periplasm) (COLIPAKpp)
   Core oligosaccharide lipid A + Undecaprenyl diphosphate → Core oligosaccharide lipid A diphosphate + Undecaprenyl phosphate  (periplasm)
   Genes: WP_078929486.1

8. Core oligosaccharide lipid A diphosphate transport via ABC system (periplasm to extracellular) (COLIPAPabctex)
   ATP [cytosol] + H2O [cytosol] + Core oligosaccharide lipid A diphosphate [periplasm] → ADP [cytosol] + H+ [cytosol] + Phosphate [cytosol] + Core oligosaccharide lipid A diphosphate [extracellular space]
   Genes: WP_078928217.1 and WP_078928218.1 and WP_078928219.1 and WP_078928765.1 and WP_078928767.1

9. Undecaprenyl phosphate transport (cytoplasm to periplasm) (UDCPPtppi)
   Undecaprenyl phosphate [periplasm] → Undecaprenyl phosphate [cytosol]

10. Undecaprenyl phosphate-L-Ara4FN transferase (UPLA4FNT)
   Undecaprenyl phosphate + Uridine 5''-diphospho-{beta}-4-deoxy-4-formamido-L-arabinose → Undecaprenyl phosphate-4-amino-4-formyl-L-arabinose + UDP  (cytosol)
   Genes: WP_078927894.1 or WP_078928756.1

11. Undecaprenyl phosphate-L-Ara4FN formylase (UPLA4FNF)
   H2O + Undecaprenyl phosphate-4-amino-4-formyl-L-arabinose → Formate + Undecaprenyl phosphate-4-amino-4-deoxy-L-arabinose  (cytosol)

12. Transport (cytoplasm to periplasm) (ULA4Ntppi)
   Undecaprenyl phosphate-4-amino-4-deoxy-L-arabinose [cytosol] → Undecaprenyl phosphate-4-amino-4-deoxy-L-arabinose [periplasm]

13. 4-amino-4-deoxy-L-arabinotransferase (LPS lipid A modification, periplasmic face of membrane)) (LA4NTGM1pp)
   Undecaprenyl phosphate-4-amino-4-deoxy-L-arabinose + Heptosyl-glucosyl-heptosyl-heptosyl-kdo2-lipidA → Undecaprenyl phosphate + 4-Amino-4-deoxy-L-arabinose modified core oligosaccharide lipid A (G. metallireducens, variant 1)  (periplasm)

14. G. metallireducens core lipid A transport via ABC system (periplasm to extracellular) (GM1LIPAabctex)
   ATP [cytosol] + H2O [cytosol] + 4-Amino-4-deoxy-L-arabinose modified core oligosaccharide lipid A (G. metallireducens, variant 1) [periplasm] → ADP [cytosol] + H+ [cytosol] + Phosphate [cytosol] + 4-Amino-4-deoxy-L-arabinose modified core oligosaccharide lipid A (G. metallireducens, variant 1) [extracellular space]

15. KDO(2)-lipid IV A transport via ABC system (periplasm to extracellular) (K2L4Aabctex)
   ATP [cytosol] + H2O [cytosol] + KDO(2)-lipid IV(A) [periplasm] → ADP [cytosol] + H+ [cytosol] + Phosphate [cytosol] + KDO(2)-lipid IV(A) [extracellular space]
   Genes: WP_078928217.1 and WP_078928218.1 and WP_078928219.1 and WP_078928765.1 and WP_078928767.1

16. 3-deoxy -D-manno-octulosonic -acid 8-phosphate synthase (KDOPS), EC 2.5.1.55
   D-Arabinose 5-phosphate + H2O + Phosphoenolpyruvate → 3-Deoxy-D-manno-octulosonate 8-phosphate + Phosphate  (cytosol)
   Genes: WP_078929452.1

17. 3-deoxy-manno-octulosonate-8-phosphatase (KDOPP), EC 3.1.3.45
   H2O + 3-Deoxy-D-manno-octulosonate 8-phosphate → 3-Deoxy-D-manno-2-octulosonate + Phosphate  (cytosol)
   Genes: WP_031490878.1

18. 3-deoxy-manno-octulosonate cytidylyltransferase (KDOCT2), EC 2.7.7.38
   CTP + 3-Deoxy-D-manno-2-octulosonate → CMP-3-deoxy-D-manno-octulosonate + Diphosphate  (cytosol)
   Genes: WP_078929211.1

19. 3-deoxy-D-manno-octulosonic acid transferase (MOAT), EC 2.4.99.12
   CMP-3-deoxy-D-manno-octulosonate + 2,3,2'3'-Tetrakis(beta-hydroxymyristoyl)-D-glucosaminyl-1,6-beta-D-glucosamine 1,4'-bisphosphate → CMP + H+ + KDO-lipid IV(A)  (cytosol)
   Genes: WP_078927794.1

20. 3-deoxy-D-manno-octulosonic acid transferase (MOAT2), EC 2.4.99.13
   CMP-3-deoxy-D-manno-octulosonate + KDO-lipid IV(A) → CMP + H+ + KDO(2)-lipid IV(A)  (cytosol)
   Genes: WP_078927794.1

21. Endotoxin Synthesis (lauroyl transferase) (EDTXS1), EC 2.3.1.241
   Dodecanoyl-ACP (n-C12:0ACP) + KDO(2)-lipid IV(A) → Acyl carrier protein + KDO(2)-lipid IV(A) with laurate  (cytosol)
   Genes: WP_078929286.1

22. UDP-N-acetylglucosamine acyltransferase (UAGAAT), EC 2.3.1.129
   (R)-3-Hydroxytetradecanoyl-[acyl-carrier protein] + UDP-N-acetyl-D-glucosamine ⇌ Acyl carrier protein + UDP-3-O-(3-hydroxytetradecanoyl)-N-acetylglucosamine  (cytosol)
   Genes: WP_078928990.1 or (WP_031491245.1 and WP_078928990.1)

23. UDP-3-O-acetylglucosamine deacetylase (UHGADA), EC 3.5.1.108
   H2O + UDP-3-O-(3-hydroxytetradecanoyl)-N-acetylglucosamine → Acetate + UDP-3-O-(3-hydroxytetradecanoyl)-D-glucosamine  (cytosol)
   Genes: WP_078929401.1

24. UDP-3-O-(3-hydroxymyristoyl)glucosamine acyltransferase (U23GAAT), EC 2.3.1.191
   (R)-3-Hydroxytetradecanoyl-[acyl-carrier protein] + UDP-3-O-(3-hydroxytetradecanoyl)-D-glucosamine → Acyl carrier protein + H+ + UDP-2,3-bis(3-hydroxytetradecanoyl)glucosamine  (cytosol)
   Genes: WP_078928976.1

25. Lipid A disaccaride synthase (LPADSS), EC 2.4.1.182
   2,3-Bis(3-hydroxytetradecanoyl)-beta-D-glucosaminyl 1-phosphate + UDP-2,3-bis(3-hydroxytetradecanoyl)glucosamine → H+ + Lipid A Disaccharide + UDP  (cytosol)
   Genes: WP_078928975.1

26. Tetraacyldisaccharide 4'kinase (TDSK), EC 2.7.1.130
   ATP + Lipid A Disaccharide → ADP + H+ + 2,3,2'3'-Tetrakis(beta-hydroxymyristoyl)-D-glucosaminyl-1,6-beta-D-glucosamine 1,4'-bisphosphate  (cytosol)
   Genes: WP_078929210.1

27. UDP-sugar hydrolase (USHD), EC 3.6.1.54
   H2O + UDP-2,3-bis(3-hydroxytetradecanoyl)glucosamine → 2 H+ + 2,3-Bis(3-hydroxytetradecanoyl)-beta-D-glucosaminyl 1-phosphate + UMP  (cytosol)
   Genes: WP_078927758.1

28. Endotoxin Synthesis (myristoyl transferase) (EDTXS2), EC 2.3.1.243
   KDO(2)-lipid IV(A) with laurate + Myristoyl-ACP (n-C14:0ACP) → Acyl carrier protein + KDO(2)-lipid (A)  (cytosol)

29. Heptosyltransferase I (LPS core synthesis) (HEPT1), EC 2.4
   ADP-L-glycero-D-manno-heptose + KDO(2)-lipid (A) → ADP + H+ + Heptosyl-kdo2-lipidA  (cytosol)
   Genes: WP_078927791.1

30. Heptosyltransferase II (LPS core synthesis) (HEPT2), EC 2
   ADP-L-glycero-D-manno-heptose + Heptosyl-kdo2-lipidA → ADP + H+ + Heptosyl-heptosyl-kdo2-lipidA  (cytosol)
   Genes: WP_078927795.1

31. Glucosyltransferase (LPS core synthesis) (glucosyl-(1->4Hep1)-heptosyl-(1->3)-heptosyl-(1->5)-kdo2-lipidA) (GLCTR4)
   Heptosyl-heptosyl-kdo2-lipidA + UDPglucose → H+ + UDP + Glucosyl-heptosyl-heptosyl-kdo2-lipidA  (cytosol)
   Genes: WP_078929218.1

32. Heptosyltransferase (LPS core synthesis) (heptosyl-(1->3Hep2)-glucosyl-(1->4Hep1)-heptosyl-(1->3)-heptosyl-(1->5)-kdo2-lipidA) (HEPT5)
   ADP-L-glycero-D-manno-heptose + Glucosyl-heptosyl-heptosyl-kdo2-lipidA → ADP + H+ + Heptosyl-glucosyl-heptosyl-heptosyl-kdo2-lipidA  (cytosol)

33. Geobacter metallireucens modelified lipid A transport via ABC system (periplasm) (GM1LIPAabcpp)
   ATP [cytosol] + H2O [cytosol] + Heptosyl-glucosyl-heptosyl-heptosyl-kdo2-lipidA [cytosol] → ADP [cytosol] + H+ [cytosol] + Phosphate [cytosol] + Heptosyl-glucosyl-heptosyl-heptosyl-kdo2-lipidA [periplasm]
   Genes: WP_078928426.1

34. LPS heptose kinase I (LPS core synthesis) (HEPK1)
   ATP + Heptosyl-heptosyl-kdo2-lipidA → ADP + H+ + Phospho-heptosyl-heptosyl-kdo2-lipidA  (cytosol)

35. Heptosyltransferase III (LPS core synthesis) (HEPT3)
   ADP-L-glycero-D-manno-heptose + Phospho-heptosyl-heptosyl-kdo2-lipidA → ADP + H+ + Heptosyl-phospho-heptosyl-heptosyl-kdo2-lipidA  (cytosol)
   Genes: WP_078928607.1

36. LPS heptose kinase II (LPS core synthesis) (HEPK2)
   ATP + Heptosyl-phospho-heptosyl-heptosyl-kdo2-lipidA → ADP + H+ + Phospho-heptosyl-phospho-heptosyl-heptosyl-kdo2-lipidA  (cytosol)

37. 3-deoxy-D-manno-octulosonic acid transferase III (LPS core biosynthesis) (MOAT3C)
   CMP-3-deoxy-D-manno-octulosonate + Phospho-heptosyl-phospho-heptosyl-heptosyl-kdo2-lipidA → CMP + H+ + Kdo-phospho-heptosyl-phospho-heptosyl-heptosyl-kdo2-lipidA  (cytosol)

38. Rhamnosyltransferase I (LPS core biosynthesis) (RHAT1)
   DTDP-L-rhamnose + Kdo-phospho-heptosyl-phospho-heptosyl-heptosyl-kdo2-lipidA → DTDP + H+ + Inner core oligosaccharide lipid A (E coli)  (cytosol)

39. Glucosyltransferase I (LPS core synthesis) (GLCTR1)
   Inner core oligosaccharide lipid A (E coli) + UDPglucose → Glucosyl-inner core oligosaccharide lipid A + H+ + UDP  (cytosol)

40. Galactosyltransferase I (LPS core synthesis) (GALT1)
   Glucosyl-inner core oligosaccharide lipid A + UDPglucose → Galactosyl-glucosyl-inner core oligosaccharide lipid A + H+ + UDP  (cytosol)

41. Glucosyltransferase II (LPS core synthesis) (GLCTR2)
   Galactosyl-glucosyl-inner core oligosaccharide lipid A + UDPglucose → Glucosyl-galactosyl-glucosyl-inner core oligosaccharide lipid A + H+ + UDP  (cytosol)

42. Glucosyltransferase III (LPS core synthesis) (GLCTR3)
   Glucosyl-galactosyl-glucosyl-inner core oligosaccharide lipid A + UDPglucose → Glucosyl-glucosyl-galactosyl-glucosyl-inner core oligosaccharide lipid A + H+ + UDP  (cytosol)

43. Heptosyltransferase IV (LPS core synthesis) (HEPT4), EC 2.4.1.56
   ADP-L-glycero-D-manno-heptose + Glucosyl-glucosyl-galactosyl-glucosyl-inner core oligosaccharide lipid A → ADP + Core oligosaccharide lipid A + H+  (cytosol)

44. Core oligosaccharide lipid A transport via ABC system (periplasm) (COLIPAabcpp)
   ATP [cytosol] + Core oligosaccharide lipid A [cytosol] + H2O [cytosol] → ADP [cytosol] + H+ [cytosol] + Phosphate [cytosol] + Core oligosaccharide lipid A [periplasm]
   Genes: WP_078928426.1

45. Lipid A transport via ABC system (periplasm) (LIPAabcpp)
   ATP [cytosol] + H2O [cytosol] + KDO(2)-lipid (A) [cytosol] → ADP [cytosol] + H+ [cytosol] + Phosphate [cytosol] + KDO(2)-lipid (A) [periplasm]
   Genes: WP_078928426.1

46. Lipid A transport via ABC system (periplasm to extracellular) (LIPAabctex)
   ATP [cytosol] + H2O [cytosol] + KDO(2)-lipid (A) [periplasm] → ADP [cytosol] + H+ [cytosol] + Phosphate [cytosol] + KDO(2)-lipid (A) [extracellular space]
   Genes: WP_078928217.1 and WP_078928218.1 and WP_078928219.1 and WP_078928765.1 and WP_078928767.1

47. Lipid A:hexadecanoate transferase (n-C16:0) (extracellular membrane) (LIPAHTex)
   H+ + Hexadecanoate (n-C16:0) + KDO(2)-lipid (A) → H2O + Hepta-acylated KDO(2)-lipid (A)  (extracellular space)
   Genes: WP_078929119.1

48. Phosphoethanolamine transferase (c-C16:1) (PETNT161pp)
   KDO(2)-lipid (A) + Phosphatidylethanolamine (dihexadec-9enoyl, n-C16:1) → 1,2-Diacyl-sn-glycerol (dihexadec-9-enoyl, n-C16:1) + Phosphoethanolamine KDO(2)-lipid (A)  (periplasm)
   Genes: WP_078927763.1

49. Phosphoethanolamine lipid A transport via ABC system (periplasm to extracellular) (ENLIPAabctex)
   ATP [cytosol] + H2O [cytosol] + Phosphoethanolamine KDO(2)-lipid (A) [periplasm] → ADP [cytosol] + H+ [cytosol] + Phosphate [cytosol] + Phosphoethanolamine KDO(2)-lipid (A) [extracellular space]
   Genes: WP_078928217.1 and WP_078928218.1 and WP_078928219.1 and WP_078928765.1 and WP_078928767.1

50. Phosphoethanolamine transferase (c-C16:1) (PETNT181pp)
   KDO(2)-lipid (A) + Phosphatidylethanolamine (dioctadec-11-enoyl, n-C18:1) → 1,2-Diacyl-sn-glycerol (dioctadec-11-enoyl, n-C18:1) + Phosphoethanolamine KDO(2)-lipid (A)  (periplasm)
   Genes: WP_078927763.1

51. Endotoxin Synthesis (palmitoleoyl ACP) (EDTXS3)
   Cis-hexadec-9-enoyl-[acyl-carrier protein] (n-C16:1) + KDO(2)-lipid IV(A) → Acyl carrier protein + KDO(2)-lipid IV(A) with palmitoleoyl  (cytosol)
   Genes: WP_078929286.1

52. Endotoxin Synthesis (myristoyl transferase) (EDTXS4)
   KDO(2)-lipid IV(A) with palmitoleoyl + Myristoyl-ACP (n-C14:0ACP) → Acyl carrier protein + Cold adapted KDO(2)-lipid (A)  (cytosol)

53. Lipid (cold) A transport via ABC system (periplasm) (LIPACabcpp)
   ATP [cytosol] + H2O [cytosol] + Cold adapted KDO(2)-lipid (A) [cytosol] → ADP [cytosol] + H+ [cytosol] + Phosphate [cytosol] + Cold adapted KDO(2)-lipid (A) [periplasm]
   Genes: WP_078928426.1

54. Cold lipid A transport via ABC system (periplasm to extracellular) (CLIPAabctex)
   ATP [cytosol] + H2O [cytosol] + Cold adapted KDO(2)-lipid (A) [periplasm] → ADP [cytosol] + H+ [cytosol] + Phosphate [cytosol] + Cold adapted KDO(2)-lipid (A) [extracellular space]
   Genes: WP_078928217.1 and WP_078928218.1 and WP_078928219.1 and WP_078928765.1 and WP_078928767.1

55. Core oligosaccharide lipid A:hexadecanoate transferase (n-C16:0) (extracellular membrane) (LIPAHT2ex)
   Core oligosaccharide lipid A + H+ + Hexadecanoate (n-C16:0) → H2O + Hepta-acylated core oligosaccharide lipid A (E. coli)  (extracellular space)
   Genes: WP_078929119.1

56. Sedoheptulose 7-phosphate isomerase (S7PI), EC 5.3.1.28
   Sedoheptulose 7-phosphate → D-Glycero-D-manno-heptose 7-phosphate  (cytosol)
   Genes: WP_031491249.1 or WP_031492318.1 or WP_078928750.1

57. D-glycero-D-manno-heptose 7-phosphate kinase (GMHEPK)
   ATP + D-Glycero-D-manno-heptose 7-phosphate → ADP + D-Glycero-D-manno-heptose 1,7-bisphosphate + H+  (cytosol)
   Genes: WP_078927959.1 or WP_078928853.1

58. D-glycero-D-manno-heptose 1,7-bisphosphate phosphatase (GMHEPPA)
   D-Glycero-D-manno-heptose 1,7-bisphosphate + H2O → D-Glycero-D-manno-heptose 1-phosphate + Phosphate  (cytosol)
   Genes: WP_078928749.1 or WP_078929514.1

59. D-glycero-D-manno-hepose 1-phosphate adenyltransferase (GMHEPAT), EC 2.7.7.70
   ATP + D-Glycero-D-manno-heptose 1-phosphate + H+ → ADP-D-glycero-D-manno-heptose + Diphosphate  (cytosol)
   Genes: WP_078927959.1 or WP_078928853.1

60. ADP-D-glycero-D-manno-heptose epimerase (AGMHE), EC 5.1.3.20
   ADP-D-glycero-D-manno-heptose → ADP-L-glycero-D-manno-heptose  (cytosol)
   Genes: WP_078927796.1

61. UDP-glucuronate C-4'' decarboxylase (UDPGDC), EC 1.1.1.305
   NAD+ + UDP-D-glucuronate → CO2 + NADH + UDP-4-keto-pyranose  (cytosol)
   Genes: WP_078928302.1

62. UDP-4''-ketopentose:UDP-4-amino-4-deoxy-L-arabinose aminotransferase (UDPKAAT), EC 2.6.1.87
   L-Glutamate + UDP-4-keto-pyranose ⇌ 2-Oxoglutarate + Uridine 5''-diphospho-{beta}-4-deoxy-4-amino-L-arabinose  (cytosol)
   Genes: WP_078928838.1

63. UDP-L-Ara4N formyltransferase (ULA4NFT), EC 2.1.2.13
   10-Formyltetrahydrofolate + Uridine 5''-diphospho-{beta}-4-deoxy-4-amino-L-arabinose → H+ + 5,6,7,8-Tetrahydrofolate + Uridine 5''-diphospho-{beta}-4-deoxy-4-formamido-L-arabinose  (cytosol)
   Genes: WP_078928302.1